784.27 (emmamglass/Bacterial_Pathogens_GENRE_Database): Aminobenzoate degradation
Organism: Orientia tsutsugamushi
3 reactions and 4 genes.
The model file names no subsystems; reactions are grouped by the subsystem or pathway that their identifiers have in BiGG, VMH, KEGG or MetaCyc, so a group may be only a fragment of its pathway.
Gene identifiers with a prefix, such as ots:OTBS_0331, appear to be sequence matches in KEGG and can belong to other species.

reaction | equation | compartment | EC | gene rule | PMID
4-Hydroxybenzoate Carboxy-Lyase (Phenol-Forming) | 4-Hydroxybenzoate + H+ -> Phenol + CO2 | cytosol | 4.1.1.61 | ots:OTBS_0331 | -
4-Nitrophenylphosphatase | 4-Nitrophenyl phosphate + H2O <-> PNP + Phosphate | cytosol | 3.1.3.1, 3.1.3.2, 3.1.3.41 | sula:BFU36_10450 or hbo:Hbor_33150 | -
Acylamide aminohydrolase | Benzamide + H2O -> Benzoate + NH3 | cytosol | 3.5.1.4 | lagg:B0E33_10030 | -

Genes: ots:OTBS_0331, sula:BFU36_10450, hbo:Hbor_33150, lagg:B0E33_10030